# Cardiolipin Biosynthesis CL(i-12:0/i-21:0/i-15:0/18:2(9Z,11Z)) (SMP0054133, PW055041)

Organism: Homo sapiens
Category: Disease

## Description
Cardiolipin (CL) is an important component of the inner mitochondrial membrane where it constitutes about 20% of the total lipid composition. It is essential for the optimal function of numerous enzymes that are involved in mitochondrial energy metabolism. (Wikipedia) Cardiolipin biosynthesis occurs mainly in the mitochondria, but there also exists an alternative synthesis route for CDP-diacylglycerol that takes place in the endoplasmic reticulum. This second route may supplement this pathway. All membrane-localized enzymes are coloured dark green in the image. First, dihydroxyacetone phosphate (or glycerone phosphate) from glycolysis is used by the cytosolic enzyme glycerol-3-phosphate dehydrogenase [NAD(+)] to synthesize sn-glycerol 3-phosphate. Second, the mitochondrial outer membrane enzyme glycerol-3-phosphate acyltransferase esterifies an acyl-group to the sn-1 position of sn-glycerol 3-phosphate to form 1-acyl-sn-glycerol 3-phosphate (lysophosphatidic acid or LPA). Third, the enzyme 1-acyl-sn-glycerol-3-phosphate acyltransferase converts LPA into phosphatidic acid (PA or 1,2-diacyl-sn-glycerol 3-phosphate) by esterifying an acyl-group to the sn-2 position of the glycerol backbone. PA is then transferred to the inner mitochondrial membrane to continue cardiolipin synthesis. Fourth, magnesium-dependent phosphatidate cytidylyltransferase catalyzes the conversion of PA into CDP-diacylglycerol. Fifth, CDP-diacylglycerol--glycerol-3-phosphate 3-phosphatidyltransferase synthesizes phosphatidylglycerophosphate (PGP). Sixth, phosphatidylglycerophosphatase and protein-tyrosine phosphatase dephosphorylates PGP to form phosphatidylglycerol (PG). Last, cardiolipin synthase catalyzes the synthesis of cardiolipin by transferring a phosphatidyl group from a second CDP-diacylglycerol to PG. It requires a divalent metal cation cofactor. Newly synthesized cardiolipins undergo remodeling, a process carried out by the enzyme tafazzin. A mutated tafazzin gene disrupts this post-synthetic remodeling and causes Barth syndrome (BTHS), an X-linked human disease (PMID: 16973164). BTHS patients seem to lack acyl specificity and consequently, many potential cardiolipin species can exist (PMID: 16226238).

## Proteins
Phosphatidate cytidylyltransferase 2 (CDS2, O95674); Cardiolipin synthase (CRLS1, Q9UJA2); CDP-diacylglycerol--glycerol-3-phosphate 3-phosphatidyltransferase, mitochondrial (PGS1, Q32NB8); Glycerol-3-phosphate acyltransferase 1, mitochondrial (GPAM, Q9HCL2); Glycerol-3-phosphate dehydrogenase [NAD(+)], cytoplasmic (GPD1, P21695); Phosphatidylglycerophosphatase and protein-tyrosine phosphatase 1 (PTPMT1, Q8WUK0); 1-acyl-sn-glycerol-3-phosphate acyltransferase epsilon (AGPAT5, Q9NUQ2)

## Metabolites
CDP-DG(i-12:0/i-21:0); CDP-DG(i-15:0/18:2(9Z,11Z)); CL(i-12:0/i-21:0/i-15:0/18:2(9Z,11Z)); Coenzyme A; Cytidine monophosphate; Cytidine triphosphate; Dihydroxyacetone phosphate; Glycerol 3-phosphate; Hydrogen Ion; Isododecanoyl-CoA; Isoheneicosanoyl-CoA; LPA(i-12:0/0:0); NAD; NADH; PA(i-12:0/i-21:0); PG(i-12:0/i-21:0); PGP(i-12:0/i-21:0); Phosphate; Pyrophosphate; Water

## Reactions
1. NADH + Dihydroxyacetone phosphate + Hydrogen Ion => NAD + Glycerol 3-phosphate; enzyme: Glycerol-3-phosphate dehydrogenase [NAD(+)], cytoplasmic (GPD1)
2. Isododecanoyl-CoA + Glycerol 3-phosphate => Coenzyme A + LPA(i-12:0/0:0); enzyme: Glycerol-3-phosphate acyltransferase 1, mitochondrial (GPAM)
3. LPA(i-12:0/0:0) + Isoheneicosanoyl-CoA => Coenzyme A + PA(i-12:0/i-21:0); enzyme: 1-acyl-sn-glycerol-3-phosphate acyltransferase epsilon (AGPAT5)
4. Cytidine triphosphate + PA(i-12:0/i-21:0) => CDP-DG(i-12:0/i-21:0) + Pyrophosphate; enzyme: Phosphatidate cytidylyltransferase 2 (CDS2); EC 2.7.7.41
5. CDP-DG(i-12:0/i-21:0) + Glycerol 3-phosphate => Cytidine monophosphate + PGP(i-12:0/i-21:0); enzyme: CDP-diacylglycerol--glycerol-3-phosphate 3-phosphatidyltransferase, mitochondrial (PGS1); EC 2.7.8.5
6. Water + PGP(i-12:0/i-21:0) => Phosphate + PG(i-12:0/i-21:0); enzyme: Phosphatidylglycerophosphatase and protein-tyrosine phosphatase 1 (PTPMT1)
7. CDP-DG(i-15:0/18:2(9Z,11Z)) + PG(i-12:0/i-21:0) => Cytidine monophosphate + CL(i-12:0/i-21:0/i-15:0/18:2(9Z,11Z)); enzyme: Cardiolipin synthase (CRLS1)

## Linked pathways
Glycolysis via Dihydroxyacetone phosphate

## References
PMID 16678169, PMID 21173190, PMID 22409430, PMID 18238778, PMID 16460752, PMID 24549054, PMID 7772607, PMID 14702039, PMID 17974005